# Cardiolipin Biosynthesis CL(a-13:0/i-19:0/i-18:0/a-13:0) (SMP0047729, PW048635)

Organism: Homo sapiens
Category: Disease

## Description
Cardiolipin (CL) is an important component of the inner mitochondrial membrane where it constitutes about 20% of the total lipid composition. It is essential for the optimal function of numerous enzymes that are involved in mitochondrial energy metabolism. (Wikipedia) Cardiolipin biosynthesis occurs mainly in the mitochondria, but there also exists an alternative synthesis route for CDP-diacylglycerol that takes place in the endoplasmic reticulum. This second route may supplement this pathway. All membrane-localized enzymes are coloured dark green in the image. First, dihydroxyacetone phosphate (or glycerone phosphate) from glycolysis is used by the cytosolic enzyme glycerol-3-phosphate dehydrogenase [NAD(+)] to synthesize sn-glycerol 3-phosphate. Second, the mitochondrial outer membrane enzyme glycerol-3-phosphate acyltransferase esterifies an acyl-group to the sn-1 position of sn-glycerol 3-phosphate to form 1-acyl-sn-glycerol 3-phosphate (lysophosphatidic acid or LPA). Third, the enzyme 1-acyl-sn-glycerol-3-phosphate acyltransferase converts LPA into phosphatidic acid (PA or 1,2-diacyl-sn-glycerol 3-phosphate) by esterifying an acyl-group to the sn-2 position of the glycerol backbone. PA is then transferred to the inner mitochondrial membrane to continue cardiolipin synthesis. Fourth, magnesium-dependent phosphatidate cytidylyltransferase catalyzes the conversion of PA into CDP-diacylglycerol. Fifth, CDP-diacylglycerol--glycerol-3-phosphate 3-phosphatidyltransferase synthesizes phosphatidylglycerophosphate (PGP). Sixth, phosphatidylglycerophosphatase and protein-tyrosine phosphatase dephosphorylates PGP to form phosphatidylglycerol (PG). Last, cardiolipin synthase catalyzes the synthesis of cardiolipin by transferring a phosphatidyl group from a second CDP-diacylglycerol to PG. It requires a divalent metal cation cofactor. Newly synthesized cardiolipins undergo remodeling, a process carried out by the enzyme tafazzin. A mutated tafazzin gene disrupts this post-synthetic remodeling and causes Barth syndrome (BTHS), an X-linked human disease (PMID: 16973164). BTHS patients seem to lack acyl specificity and consequently, many potential cardiolipin species can exist (PMID: 16226238).

## Reactions
1. NADH + Dihydroxyacetone phosphate + Hydrogen Ion => NAD + Glycerol 3-phosphate; catalyst: Glycerol-3-phosphate dehydrogenase [NAD(+)], cytoplasmic (GPD1)
2. Anteisotridecanoyl-CoA + Glycerol 3-phosphate => Coenzyme A + LPA(a-13:0/0:0); catalyst: Glycerol-3-phosphate acyltransferase 1, mitochondrial (GPAM)
3. LPA(a-13:0/0:0) + Isononadecanoyl-CoA => Coenzyme A + PA(a-13:0/i-19:0); catalyst: 1-acyl-sn-glycerol-3-phosphate acyltransferase epsilon (AGPAT5)
4. Cytidine triphosphate + PA(a-13:0/i-19:0) => CDP-DG(a-13:0/i-19:0) + Pyrophosphate; catalyst: Phosphatidate cytidylyltransferase 2 (CDS2); EC 2.7.7.41
5. CDP-DG(a-13:0/i-19:0) + Glycerol 3-phosphate => Cytidine monophosphate + PGP(a-13:0/i-19:0); catalyst: CDP-diacylglycerol--glycerol-3-phosphate 3-phosphatidyltransferase, mitochondrial (PGS1); EC 2.7.8.5
6. Water + PGP(a-13:0/i-19:0) => PG(a-13:0/i-19:0) + Phosphate; catalyst: Phosphatidylglycerophosphatase and protein-tyrosine phosphatase 1 (PTPMT1)
7. PG(a-13:0/i-19:0) + CDP-DG(i-18:0/a-13:0) => Cytidine monophosphate + CL(a-13:0/i-19:0/i-18:0/a-13:0); catalyst: Cardiolipin synthase (CRLS1)

## Linked pathways
Glycolysis via Dihydroxyacetone phosphate

## Proteins
Phosphatidate cytidylyltransferase 2 (CDS2, O95674); Cardiolipin synthase (CRLS1, Q9UJA2); CDP-diacylglycerol--glycerol-3-phosphate 3-phosphatidyltransferase, mitochondrial (PGS1, Q32NB8); Glycerol-3-phosphate acyltransferase 1, mitochondrial (GPAM, Q9HCL2); Glycerol-3-phosphate dehydrogenase [NAD(+)], cytoplasmic (GPD1, P21695); Phosphatidylglycerophosphatase and protein-tyrosine phosphatase 1 (PTPMT1, Q8WUK0); 1-acyl-sn-glycerol-3-phosphate acyltransferase epsilon (AGPAT5, Q9NUQ2)

## Metabolites
Anteisotridecanoyl-CoA; CDP-DG(a-13:0/i-19:0); CDP-DG(i-18:0/a-13:0); CL(a-13:0/i-19:0/i-18:0/a-13:0); Coenzyme A; Cytidine monophosphate; Cytidine triphosphate; Dihydroxyacetone phosphate; Glycerol 3-phosphate; Hydrogen Ion; Isononadecanoyl-CoA; LPA(a-13:0/0:0); NAD; NADH; PA(a-13:0/i-19:0); PG(a-13:0/i-19:0); PGP(a-13:0/i-19:0); Phosphate; Pyrophosphate; Water

## References
PMID 16678169, PMID 21173190, PMID 22409430, PMID 18238778, PMID 16460752, PMID 24549054, PMID 7772607, PMID 14702039, PMID 17974005